TMFA_model (ankueken/SCC): Unassigned
Organism: Escherichia coli str. K-12 substr. MG1655
10 reactions and 17 genes.

1. ATP maintenance requirement (ATPM), EC 3.6.1.15, 3.6.1.3, 3.6.1.5
   ATP + H2O → ADP + H+ + Phosphate  (cytosol)

2. Carbamate kinase (CBMKr), EC 2.7.2.2
   ATP + CO2 + Ammonium ⇌ ADP + Carbamoyl phosphate + H+  (cytosol)
   Genes: ybcF [b0521] or yahI [b0323] or yqeA [b2874]

3. flavodoxin reductase (NADPH) (FLDR2)
   2 flavodoxin semi oxidized + H+ + NADPH → 2 Flavodoxin reduced + NADP+  (cytosol)
   Genes: (fldA [b0684] and fpr [b3924]) or (fldB [b2895] and fpr [b3924])

4. glutaredoxin reductase (GRXR), EC 1.8.4.2
   glutaredoxin (oxidized) + 2 Reduced glutathione → glutaredoxin (reduced) + Oxidized glutathione  (cytosol)
   Genes: grxB [b1064] or grxC [b3610] or grxD [b1654] or grxA [b0849]

5. glutathione peridoxase (GTHPi), EC 1.11.1.9
   2 Reduced glutathione + Hydrogen peroxide → Oxidized glutathione + 2 H2O  (cytosol)
   Genes: btuE [b1710]

6. HCO3 equilibration reaction (HCO3E), EC 4.2.1.1
   CO2 + H2O ⇌ H+ + Bicarbonate  (cytosol)
   Genes: can [b0126] or cynT [b0339]

7. oxamate transcarbamoylase (OXAMTC), EC 2.1.3.5
   H+ + Oxalureate + Phosphate → Carbamoyl phosphate + Oxamate  (cytosol)

8. Phosphonate hydrogenase (periplasm) (PPTHpp)
   H2O + Phosphonate → H+ + H2 + Phosphate  (periplasm)
   Genes: phoA [b0383]

9. hydrogen peroxide reductase (thioredoxin) (THIORDXi), EC 1.11.1.15, 1.11.1.16
   Hydrogen peroxide + Reduced thioredoxin → 2 H2O + Oxidized thioredoxin  (cytosol)
   Genes: (bcp [b2480] and trxA [b3781]) or (bcp [b2480] and trxC [b2582]) or btuE [b1710]

10. uricase (URIC), EC 1.7.3.3
   2 H2O + O2 + Urate → Allantoin + CO2 + Hydrogen peroxide  (cytosol)